One subsystem of AGORA2 Enterococcus faecalis 7430416 3, a genome-scale metabolic model of Enterococcus faecalis 7430416 3, version 2.01: 3 reactions.

1. Beta-2-1 fructan degradation, extracellular, EC 3.2.1.65
   2 Water + Kestose (2 fru, 1 glc inulin-type fructo-oligosaccharide) => 2 D-Fructose + D-glucose  (extracellular space)

2. Beta-2-1 fructan degradation, extracellular, EC 3.2.1.65
   4 Water + Kestopentaose (4 fru, 1 glc inulin-type fructo-oligosaccharide) => 4 D-Fructose + D-glucose  (extracellular space)

3. Beta-2-1 fructan degradation, extracellular, EC 3.2.1.65
   3 Water + Kestotetraose (3 fru, 1 glc inulin-type fructo-oligosaccharide) => 3 D-Fructose + D-glucose  (extracellular space)

Subsystem: Plant polysaccharide degradation